Path2Models BMID000000140862: Sulfur metabolism
Organism: Helicobacter pylori (strain B38)
2 reactions and 4 genes.
The model assigns no subsystems; reactions are grouped by the KEGG pathway of their KEGG reaction, so a group may be only a fragment of its pathway. Arrows are two-way because the pipeline did not curate directions.

- acetate + L-cysteine zwitterion ⇌ O-acetyl-L-serine zwitterion + hydrogen sulfide in the intracellular. O3-acetyl-L-serine:hydrogen-sulfide 2-amino-2-carboxyethyltransferase (EC 2.5.1.47, 2.5.1.49, 2.5.1.65, 4.2.99.8), encoded by HELPY_0106 or MetaCyc_GJAG_109_MONOMER.
- CoA + O-acetyl-L-serine zwitterion ⇌ acetyl-CoA(4-) + L-serine in the intracellular. acetyl-CoA:L-serine O-acetyltransferase (EC 2.3.1.30), encoded by HELPY_1186 or MetaCyc_GJAG_1171_MONOMER.

Genes: HELPY_0106, MetaCyc_GJAG_109_MONOMER, HELPY_1186, MetaCyc_GJAG_1171_MONOMER